lipoxin biosynthesis in an organism or community that the file does not name
Subsystem of Oscillatoria-nigro-viridis (paromita98/RECONSTRUCTION-OF-GENOME-SCALE-METABOLIC-MODEL), a genome-scale metabolic model of an organism or community that the file does not name. It holds 6 reactions and 2 genes.

- O2 + Arachidonate -> 15(S)-HPETE in the cytosol. Arachidonate:oxygen 15-oxidoreductase (EC 1.13.11.33), encoded by NC_019729_1_5997740_5999464.
- O2 + Arachidonate -> 5(S)-HPETE in the cytosol. Arachidonate:oxygen 5-oxidoreductase (EC 1.13.11.34), encoded by NC_019729_1_5997995_5999464.
- 5(S)-HPETE -> H2O + LTA4 in the cytosol. arachidonate:oxygen 5-oxidoreductase (EC 1.13.11.34), encoded by NC_019729_1_5997995_5999464.
- O2 + Arachidonate -> 12(S)-HPETE in the cytosol. arachidonate:oxygen 12-oxidoreductase (EC 1.13.11.31), no gene assigned.
- O2 + Linoleate -> 13(S)-HPODE in the cytosol. Linoleate:oxygen 13-oxidoreductase (EC 1.13.11.12), encoded by NC_019729_1_5997740_5999464.
- O2 + Arachidonate -> H2O + LTA4 in the cytosol. Arachidonate 5-lipoxygenase (EC 1.13.11.34), encoded by NC_019729_1_5997995_5999464.

Genes: NC_019729_1_5997740_5999464, NC_019729_1_5997995_5999464